# Cardiolipin Biosynthesis CL(16:0/18:4(6Z,9Z,12Z,15Z)/20:5(5Z,8Z,11Z,14Z,17Z)/20:5(5Z,8Z,11Z,14Z,17Z)) (SMP0325874)

Organism: Mus musculus
Category: Metabolite Pathway / Metabolic

## Description
Cardiolipin (CL) is an important component of the inner mitochondrial membrane where it constitutes about 20% of the total lipid composition. It is essential for the optimal function of numerous enzymes that are involved in mitochondrial energy metabolism (Wikipedia). Cardiolipin biosynthesis occurs mainly in the mitochondria, but there also exists an alternative synthesis route for CDP-diacylglycerol that takes place in the endoplasmic reticulum. This second route may supplement this pathway. All membrane-localized enzymes are coloured dark green in the image. First, dihydroxyacetone phosphate (or glycerone phosphate) from glycolysis is used by the cytosolic enzyme glycerol-3-phosphate dehydrogenase [NAD(+)] to synthesize sn-glycerol 3-phosphate. Second, the mitochondrial outer membrane enzyme glycerol-3-phosphate acyltransferase esterifies an acyl-group to the sn-1 position of sn-glycerol 3-phosphate to form 1-acyl-sn-glycerol 3-phosphate (lysophosphatidic acid or LPA). Third, the enzyme 1-acyl-sn-glycerol-3-phosphate acyltransferase converts LPA into phosphatidic acid (PA or 1,2-diacyl-sn-glycerol 3-phosphate) by esterifying an acyl-group to the sn-2 position of the glycerol backbone. PA is then transferred to the inner mitochondrial membrane to continue cardiolipin synthesis. Fourth, magnesium-dependent phosphatidate cytidylyltransferase catalyzes the conversion of PA into CDP-diacylglycerol. Fifth, CDP-diacylglycerol--glycerol-3-phosphate 3-phosphatidyltransferase synthesizes phosphatidylglycerophosphate (PGP). Sixth, phosphatidylglycerophosphatase and protein-tyrosine phosphatase dephosphorylates PGP to form phosphatidylglycerol (PG). Last, cardiolipin synthase catalyzes the synthesis of cardiolipin by transferring a phosphatidyl group from a second CDP-diacylglycerol to PG. It requires a divalent metal cation cofactor.

## References
PMID 3027100, PMID 3755721, PMID 3015943, PMID 1721057, PMID 16682971, PMID 16141072